Citrate cycle (TCA cycle) - Streptococcus ilei I-G2
KEGG pathway sig00020
Organism: Streptococcus ilei I-G2 (Prokaryotes > Bacteria > Bacilli > Streptococcus)
The steps and any description are KEGG's general ones. This genome's genes are matched to them by orthology.
Class: Metabolism > Carbohydrate metabolism

Pyruvate oxidation, pyruvate => acetyl-CoA (module M00307, complete in this genome):
Step 1: Pyruvate + Thiamin diphosphate => 2-(alpha-Hydroxyethyl)thiamine diphosphate. Pyruvate + Thiamin diphosphate <=> 2-(alpha-Hydroxyethyl)thiamine diphosphate + CO2 (R00014, EC 1.2.4.1). Catalysed by pyruvate dehydrogenase E1 component subunit alpha: N596_02420; pyruvate dehydrogenase E1 component subunit beta: N596_02425.
Step 2: 2-(alpha-Hydroxyethyl)thiamine diphosphate + Enzyme N6-(lipoyl)lysine <=> [Dihydrolipoyllysine-residue acetyltransferase] S-acetyldihydrolipoyllysine + Thiamin diphosphate (R03270, EC 1.2.4.1). Catalysed by pyruvate dehydrogenase E1 component subunit alpha: N596_02420; pyruvate dehydrogenase E1 component subunit beta: N596_02425.
Step 3: [Dihydrolipoyllysine-residue acetyltransferase] S-acetyldihydrolipoyllysine <=> Acetyl-CoA + Enzyme N6-(dihydrolipoyl)lysine. Acetyl-CoA + Enzyme N6-(dihydrolipoyl)lysine <=> CoA + [Dihydrolipoyllysine-residue acetyltransferase] S-acetyldihydrolipoyllysine (R02569, EC 2.3.1.12). Catalysed by pyruvate dehydrogenase E2 component (dihydrolipoyllysine-residue acetyltransferase): N596_02430.
  Alternative to steps 1-3: Pyruvate => Acetyl-CoA. Pyruvate + CoA + NAD+ <=> Acetyl-CoA + CO2 + NADH + H+ (R00209, EC 1.2.1.104). Catalysed by pyruvate dehydrogenase E1 component subunit alpha: N596_02420; pyruvate dehydrogenase E1 component subunit beta: N596_02425; dihydrolipoyl dehydrogenase: N596_02435; pyruvate dehydrogenase E2 component (dihydrolipoyllysine-residue acetyltransferase): N596_02430.
Step 4: Enzyme N6-(dihydrolipoyl)lysine <=> Enzyme N6-(lipoyl)lysine. Enzyme N6-(dihydrolipoyl)lysine + NAD+ <=> Enzyme N6-(lipoyl)lysine + NADH + H+ (R07618, EC 1.8.1.4). Catalysed by dihydrolipoyl dehydrogenase: N596_02435.

Modules complete in this genome:
  Pyruvate oxidation, pyruvate => acetyl-CoA (M00307)
